One subsystem of B_longum_subsp_infantis (behzadk/ParaGEM), a genome-scale metabolic model of an organism or community that the file does not name: 12 reactions and 8 genes.
The model file names no subsystems; reactions are grouped by the subsystem or pathway that their identifiers have in BiGG, VMH, KEGG or MetaCyc, so a group may be only a fragment of its pathway.

1. Folate reductase, EC 1.5.1.3
   NADPH + Folate => 7,8-Dihydrofolate + NADP+  (cytosol)
   Genes: BAJ69795_1

2. Formate-tetrahydrofolate ligase, EC 6.3.4.3
   ATP + Formate + 5,6,7,8-Tetrahydrofolate => 10-Formyltetrahydrofolate + ADP + Phosphate  (cytosol)
   Genes: BAJ67778_1

3. Methenyltetrahydrofolate cyclohydrolase, EC 3.5.4.9
   H2O + 5,10-Methenyltetrahydrofolate <=> 10-Formyltetrahydrofolate + H+  (cytosol)
   Genes: BAJ67778_1 or BAJ69394_1

4. Glycolaldehyde dehydrogenase, EC 1.2.1.21
   Glycolaldehyde + H2O + NAD+ => Glycolate + 2 H+ + NADH  (cytosol)
   Genes: BAJ69611_1

5. Glycine Cleavage System, EC 2.1.2.10
   Glycine + NAD+ + 5,6,7,8-Tetrahydrofolate => CO2 + 5,10-Methylenetetrahydrofolate + NADH + Ammonium  (cytosol)
   Genes: BAJ69727_1

6. Methylenetetrahydrofolate dehydrogenase (NADP), EC 1.5.1.5
   5,10-Methylenetetrahydrofolate + NADP+ <=> 5,10-Methenyltetrahydrofolate + NADPH  (cytosol)
   Genes: BAJ69394_1

7. Methylenetetrahydrofolate dehydrogenase  NAD, EC 1.5.1.15
   5,10-Methylenetetrahydrofolate + NAD+ => 5,10-Methenyltetrahydrofolate + NADH  (cytosol)
   Genes: BAJ69394_1

8. 5,10-methylenetetrahydrofolate reductase (NADH), EC 1.5.1.20
   2 H+ + 5,10-Methylenetetrahydrofolate + NADH => 5-Methyltetrahydrofolate + NAD+  (cytosol)
   Genes: BAJ69083_1

9. 5,10-methylenetetrahydrofolate reductase (NADH), EC 1.5.1.20
   H+ + 5,10-Methylenetetrahydrofolate + NADH => 5-Methyltetrahydrofolate + NAD+  (cytosol)
   Genes: BAJ69083_1

10. 5 10 methylenetetrahydrofolatereductase  NADPH, EC 1.5.1.20
   2 H+ + 5,10-Methylenetetrahydrofolate + NADPH => 5-Methyltetrahydrofolate + NADP+  (cytosol)
   Genes: BAJ69083_1

11. 2-amino-4-hydroxy-6-hydroxymethyldihydropteridine diphosphokinase
   ATP + 2 Amino 4 hydroxy 6 hydroxymethyl 7 8 dihydropteridine => AMP + H+ + 2 Amino 4 hydroxy 6 hydroxymethyl 7 8 dihydropteridine diphosphate C7H8N5O8P2  (cytosol)
   Genes: BAJ68150_1

12. Dihydropteroate synthase, EC 2.5.1.15
   4-Aminobenzoate + 2 Amino 4 hydroxy 6 hydroxymethyl 7 8 dihydropteridine diphosphate C7H8N5O8P2 => Dihydropteroate + Diphosphate  (cytosol)
   Genes: BAJ68149_1

Subsystem: Folate Metabolism